mbry_add_from_modelseed (xinlia/BuildGEM), a genome-scale metabolic model of Methylocystis bryophila: subsystems with one or two reactions
The model file names no subsystems; reactions are grouped by the subsystem or pathway that their identifiers have in BiGG, VMH, KEGG or MetaCyc, so a group may be only a fragment of its pathway.

1. rxn11040, EC 1.1.1.343, 1.1.1.44
   NAD + 6-Phospho-D-gluconate → NADH + CO2 + D-Ribulose5-phosphate  (cytosol)
Subsystem: heterolactic fermentation

1. UTP:alpha-D-glucose-1-phosphate uridylyltransferase, EC 2.7.7.9
   UTP + Glucose-1-phosphate → UDP-glucose + PPi  (cytosol)
2. UDP-glucose:NAD+ 6-oxidoreductase, EC 1.1.1.22
   H2O + 2 NAD + UDP-glucose ⇌ UDPglucuronate + 2 NADH + 3 H+  (cytosol)
Subsystem: Pentose and glucuronate interconversions

1. D-Glucuronolactone:NAD+ oxidoreductase, EC 1.2.1.3
   Glucurone + 2 H2O + NAD ⇌ D-Glucarate + NADH + 3 H+  (cytosol)
Subsystem: Ascorbate and aldarate metabolism

1. (3R)-3-Hydroxyacyl-[acyl-carrier-protein]:NADP+ oxidoreductase, EC 1.1.1.100
   (R)-3-Hydroxyacyl-[acyl-carrier protein] + NADP ⇌ 3-Oxoacyl-[acyl-carrier protein] + NADPH + H+  (cytosol)
2. 3-Hydroxyacyl-[acyl-carrier protein] dehydratase, EC 4.2.1.-
   (R)-3-Hydroxyacyl-[acyl-carrier protein] ⇌ H2O + trans-2,3-Dehydroacyl-[acyl-carrier protein]  (cytosol)
Subsystem: fatty acid elongation -- saturated

1. O-acetyl-L-homoserine:methanethiol 3-amino-3-carboxypropyltransferase, EC 2.5.1.49, 4.2.99.10
   MTTL + O-Acetyl-L-homoserine → Acetate + L-Methionine + H+  (cytosol)
Subsystem: S-methyl-5-thio-alpha-D-ribose 1-phosphate degradation II

1. 4-fluoromuconolactone lactonohydrolase, EC 3.1.1.45
   4-Fluoromuconolactone + H2O → F- + 2 H+ + Maleylacetate  (cytosol)
2. 5-fluoromuconolactone lactonohydrolase, EC 3.1.1.45
   5-Fluoromuconolactone + H2O → 2 H+ + F- + Maleylacetate  (cytosol)
Subsystem: Fluorobenzoate degradation

1. acetyl-CoA:phosphate acetyltransferase, EC 2.3.1.8
   Phosphate + Acetyl-CoA ⇌ CoA + Acetylphosphate  (cytosol)
2. ATP:acetate phosphotransferase, EC 2.7.2.1, 2.7.2.15
   ATP + Acetate ⇌ ADP + Acetylphosphate  (cytosol)
Subsystem: Taurine and hypotaurine metabolism

1. alanine racemase, EC 5.1.1.1
   L-Alanine ⇌ D-Alanine  (cytosol)
2. D-AlanineD-Alanine ligase (ADP-forming), EC 6.3.2.4
   2 D-Alanine + ATP → ADP + Phosphate + H+ + Ala-Ala  (cytosol)
Subsystem: D-Alanine metabolism

1. 1-hydroxymethylnaphthalene:NAD+ oxidoreductase, EC 1.1.1.1
   1-Naphthalenemethanol + NAD → 1-Naphthaldehyde + NADH + H+  (cytosol)
2. (2-naphthyl)methanol:NAD+ oxidoreductase, EC 1.1.1.1
   (2-Naphthyl)methanol + NAD → 2-Naphthaldehyde + NADH + H+  (cytosol)
Subsystem: Naphthalene degradation

1. propanoyl-CoA:NADP+ 2-oxidoreductase, EC 1.3.1.-, 1.3.1.84
   NADPH + H+ + Acrylyl-CoA → NADP + Propionyl-CoA  (cytosol)
Subsystem: Carbon fixation pathways in prokaryotes

1. rxn03798, EC 2.8.3.1
   Acetate + Lactoyl-CoA → Acetyl-CoA + L-Lactate  (cytosol)
2. AMID5, EC 3.5.1.4
   Acrylate + NH3 → Acrylamide + H2O  (cytosol)
Subsystem: Styrene degradation

1. Itaconate:CoA ligase (ADP-forming), EC 6.2.1.5
   Itaconate + ATP + CoA ⇌ Itaconyl-CoA + ADP + Phosphate  (cytosol)
Subsystem: C5-Branched dibasic acid metabolism

1. FMNH2:NADP+ oxidoreductase, EC 1.5.1.-, 1.5.1.29, 1.5.1.38
   FMNH2 + NADP → NADPH + FMN + H+  (cytosol)
Subsystem: Butirosin and neomycin biosynthesis

1. (R)-2,3-Dihydroxy-3-methylbutanoate:NADP+ oxidoreductase (isomerizing), EC 1.1.1.86
   NADP + (2R)-2,3-dihydroxy-3-methylbutanoate → NADPH + H+ + (2S)-2-hydroxy-2-methyl-3-oxobutanoate  (cytosol)
Subsystem: superpathway of branched chain amino acid biosynthesis

1. ATP:molybdopterin adenylyltransferase, EC 2.7.7.75
   ATP + Molybdopterin → 5'-O-{[({[(5aR,8R,9aR)-2-amino-4-oxo-6-sulfanyl-7-sulfido-3,5,5a,8,9a,10-hexahydro-4H-pyrano[3,2-g]pteridin-8-yl]methoxy}phosphinato)oxy]phosphinato}adenosine + PPi  (cytosol)
2. adenylyl-molybdopterin:molybdate molybdate transferase (AMP-forming), EC 2.10.1.1
   Molybdate + H+ + 5'-O-{[({[(5aR,8R,9aR)-2-amino-4-oxo-6-sulfanyl-7-sulfido-3,5,5a,8,9a,10-hexahydro-4H-pyrano[3,2-g]pteridin-8-yl]methoxy}phosphinato)oxy]phosphinato}adenosine → Mo-molybdopterin + H2O + AMP  (cytosol)
Subsystem: molybdenum cofactor biosynthesis

1. N-cyclohexylformamide hydro-lyase, EC 4.2.1.103
   N-Cyclohexylformamide + H+ → Cyclohexyl isocyanide + H2O  (cytosol)
2. epsilon-Caprolactone lactonohydrolase, EC 3.1.1.-, 3.1.1.17
   2-Oxepanone + H2O → 6-Hydroxyhexanoate + H+  (cytosol)
Subsystem: Caprolactam degradation

1. beta-D-Glucosyl-2-coumarinate glucohydrolase, EC 3.2.1.21
   beta-D-Glucosyl-2-coumarinate + H2O → 2-Coumarinate + D-Glucose  (cytosol)
Subsystem: Phenylpropanoid biosynthesis